AGORA2 Escherichia coli MP021017 11: Pyrimidine catabolism
Organism: Escherichia coli MP021017 11
16 reactions and 18 genes.

- 2-Deoxy-5-hydroxymethylcytidine-5-diphosphate + ATP <-> 2-Deoxy-5-hydroxymethylcytidine-5-triphosphate + ADP in the cytosol. ATP:2-deoxy-5-hydroxymethylcytidine-5-diphosphate phosphotransferase, encoded by WP_000963837.1.
- cytosine + H2O + H+ -> Ammonium + uracil in the cytosol. Cytosine Deaminase (EC 3.5.4.1), encoded by WP_001408390.1 or ECMP02101711_RS21070.
- phosphate + Uridine <-> alpha-D-Ribose 1-phosphate + uracil in the cytosol. Pyrimidine-Nucleoside Phosphorylase (Uracil) (EC 2.4.2.2, 2.4.2.3), encoded by ECMP02101711_RS03045 or WP_000045177.1.
- dCTP + 2 H2O -> dUMP + Ammonium + Diphosphate in the cytosol. dCTP aminohydrolase (dUMP-forming), encoded by WP_001692913.1 or ECMP02101711_RS11860.
- dUMP + H2O -> Deoxyuridine + phosphate in the cytosol. 5-Nucleotidase (dUMP) (EC 3.1.3.5, 3.1.3.89), encoded by ECMP02101711_RS20380 or ECMP02101711_RS08785.
- 5,6-dihydrouracil + H2O -> N-carbamoyl-beta-alaninate + H+ in the cytosol. Dihydropyrimidinase (5, 6-Dihydrouracil) (EC 3.5.2.2), encoded by ECMP02101711_RS01550.
- 5,6-dihydrothymine + H2O -> 3-Ureidoisobutyrate + H+ in the cytosol. Dihydropyrimidinase (Dihydrothymine) (EC 3.5.2.2), encoded by ECMP02101711_RS01550.
- dUTP + H2O -> dUMP + H+ + Diphosphate in the cytosol. DUTP Diphosphatase (EC 3.6.1.-, 3.6.1.23, 3.6.1.9), encoded by (ECMP02101711_RS04125 or WP_000976070.1) or (WP_001295291.1 or WP_001588001.1 or ECMP02101711_RS06925).
- 5-Methylcytosine + H2O + H+ -> Ammonium + Thymine in the cytosol. 5-Methylcytosine aminohydrolase (EC 3.5.4.1), encoded by WP_001408390.1 or ECMP02101711_RS21070.
- phosphate + Thymidine <-> 2-Deoxy-D-ribose 1-phosphate + Thymine in the cytosol. Thymidine Phosphorylase (EC 2.4.2.2, 2.4.2.4), encoded by ECMP02101711_RS22360 or WP_001412350.1.
- H2O + UMP -> phosphate + Uridine in the cytosol. 5-Nucleotidase (UMP) (EC 3.1.3.5), encoded by ECMP02101711_RS20380.
- dCMP + H2O -> Deoxycytidine + phosphate in the cytosol. 5-Nucleotidase (dCMP) (EC 3.1.3.5, 3.1.3.89), encoded by ECMP02101711_RS20380.
- Deoxycytidine + H2O + H+ -> Deoxyuridine + Ammonium in the cytosol. Deoxycytidine Deaminase (EC 3.5.4.5), encoded by (WP_001692913.1 or ECMP02101711_RS11860) or ECMP02101711_RS20170.
- CMP + H2O -> Cytidine + phosphate in the cytosol. 5-Nucleotidase (CMP) (EC 3.1.3.5, 3.1.3.91), encoded by ECMP02101711_RS20380.
- Cytidine + H2O + H+ -> Ammonium + Uridine in the cytosol. Cytidine Deaminase (EC 3.5.4.5), encoded by (ECMP02101711_RS11860 or WP_001692913.1) or ECMP02101711_RS20170.
- dTMP + H2O -> phosphate + Thymidine in the cytosol. 5-Nucleotidase (dTMP) (EC 3.1.3.35, 3.1.3.5, 3.1.3.89), encoded by ECMP02101711_RS20380.